158 (SBRG/bigg_models): Threonine and Lysine Metabolism
Organism: an organism or community that the file does not name
18 reactions and 18 genes.

reaction | equation | compartment | EC | gene rule | PMID
Aspartate kinase | ATP + L-Aspartate ⇌ ADP + 4-Phospho-L-aspartate | cytosol | 2.7.2.4 | S0002 or S3729 or S3550 | -
Aspartate-semialdehyde dehydrogenase | Phosphate + L-Aspartate 4-semialdehyde + NADP+ ⇌ NADPH + 4-Phospho-L-aspartate + H+ | cytosol | 1.2.1.11 | S4307 | -
L-allo-threonine dehydrogenase | L-Allo-threonine + NADP+ ⇌ NADPH + H+ + L-2-Amino-3-oxobutanoate | cytosol | 1.1.1.381 | S1681 | -
L-2-amino-3-oxobutanoate decarboxylation (spontaneous) | H+ + L-2-Amino-3-oxobutanoate → Aminoacetone + CO2 | cytosol | 1.1.1.381 | none (spontaneous) | -
Homoserine dehydrogenase (NADPH) | L-Homoserine + NADP+ ⇌ NADPH + H+ + L-Aspartate 4-semialdehyde | cytosol | 1.1.1.3 | S3729 or S0002 | -
Dihydrodipicolinate synthase | L-Aspartate 4-semialdehyde + Pyruvate → 2 H2O + H+ + 2,3-Dihydrodipicolinate | cytosol | - | S2671 | -
Dihydrodipicolinate reductase (NADPH) | NADPH + 2,3-Dihydrodipicolinate + H+ → 2,3,4,5-Tetrahydrodipicolinate + NADP+ | cytosol | 1.3.1.26 | S0030 | -
Tetrahydrodipicolinate succinylase | H2O + 2,3,4,5-Tetrahydrodipicolinate + Succinyl-CoA → N-Succinyl-2-L-amino-6-oxoheptanedioate + CoA | cytosol | 2.3.1.117 | S0159 | -
Succinyldiaminopimelate transaminase | N-Succinyl-LL-2,6-diaminoheptanedioate + 2-Oxoglutarate ⇌ N-Succinyl-2-L-amino-6-oxoheptanedioate + L-Glutamate | cytosol | 2.6.1.17 | S4385 | -
Homoserine kinase | ATP + L-Homoserine → ADP + H+ + O-Phospho-L-homoserine | cytosol | 2.7.1.39 | S0003 | -
Threonine synthase | H2O + O-Phospho-L-homoserine → L-Threonine + Phosphate | cytosol | 4.2.3.1 | S0004 | -
THRAi | L-Threonine → Glycine + Acetaldehyde | cytosol | - | S2770 or S0866 | -
Phospho-L-threonine phosphatase (periplasmic) | L-Threonine O-3-phosphate + H2O → Phosphate + L-Threonine | periplasm | 3.1.3 | S3580 | -
Succinyl-diaminopimelate desuccinylase | H2O + N-Succinyl-LL-2,6-diaminoheptanedioate → Succinate + LL-2,6-Diaminoheptanedioate | cytosol | 3.5.1.18 | S2665 | -
Diaminopimelate epimerase | LL-2,6-Diaminoheptanedioate ⇌ meso-2,6-Diaminoheptanedioate | cytosol | 5.1.1.7 | S3869 | -
Diaminopimelate decarboxylase | H+ + meso-2,6-Diaminoheptanedioate → CO2 + L-Lysine | cytosol | 4.1.1.20 | S3046 | -
Lysine decarboxylase | L-Lysine + H+ → CO2 + 1,5-Diaminopentane | cytosol | 4.1.1.18 | S0179 | -
THRA2i | L-Allo-threonine → Glycine + Acetaldehyde | cytosol | - | S2770 or S0866 | -